Sphingolipid metabolism in Gardnerella vaginalis
Subsystem of 2702.330 (emmamglass/Gardnerella_Pangenome), a genome-scale metabolic model of Gardnerella vaginalis. It holds 4 reactions and 6 genes.
The model file names no subsystems; reactions are grouped by the subsystem or pathway that their identifiers have in BiGG, VMH, KEGG or MetaCyc, so a group may be only a fragment of its pathway.
Gene identifiers with a prefix, such as gvh:HMPREF9231_1385, appear to be sequence matches in KEGG and can belong to other species.

reaction | equation | compartment | EC | gene rule | PMID
R06099 | LacCer + H2O <=> alpha-D-Galactose + Glucocerebroside | cytosol | 3.2.1.23 | gvh:HMPREF9231_1385 or alus:STSP2_02529 or lrs:PX52LOC_03356 | -
Sulfatide sulfohydrolase | Sulfatide + H2O <=> Sulfate + H+ + Cerebroside | cytosol | 3.1.6.1, 3.1.6.8 | vir:X953_15095 | -
Acylneuraminyl hydrolase | Cerebroside + 5-acetamido-3,5-dideoxy-D-glycero-beta-D-galacto-non-2-ulopyranosonate <=> GM4 + H2O | cytosol | 3.2.1.18 | gvg:HMPREF0421_20186 | -
Digalactosylceramide galactohydrolase | Digalactosylceramide + H2O <=> beta D-Galactose + Cerebroside | cytosol | 3.2.1.22 | bcor:BCOR_0138 | -

Genes: gvh:HMPREF9231_1385, alus:STSP2_02529, lrs:PX52LOC_03356, gvg:HMPREF0421_20186, vir:X953_15095, bcor:BCOR_0138